Purine and Pyrimidine Biosynthesis in an organism or community that the file does not name
Subsystem of E. coli iJR904 (bioasp/meneco-pp), a genome-scale metabolic model of an organism or community that the file does not name. It holds 18 reactions.
The model file names no subsystems; reactions are grouped by the subsystem or pathway that their identifiers have in BiGG, VMH, KEGG or MetaCyc, so a group may be only a fragment of its pathway.

reaction | equation | compartment | EC | gene rule | PMID
Adenylosuccinate synthase | asp-L + GTP C10H12N5O14P3 + IMP C10H11N4O8P -> 2 H+ + Phosphate + N6-(1,2-Dicarboxyethyl)-AMP + GDP C10H12N5O11P2 | cytosol | 6.3.4.4 | - | -
Adenylsuccinate lyase | N6-(1,2-Dicarboxyethyl)-AMP <-> Fumarate + AMP C10H12N5O7P | cytosol | 4.3.2.2 | - | -
Phosphoribosylaminoimidazolecarboxamide formyltransferase | 10-Formyltetrahydrofolate + 5-Amino-1-(5-Phospho-D-ribosyl)imidazole-4-carboxamide <-> 5,6,7,8-Tetrahydrofolate + 5-Formamido-1-(5-phospho-D-ribosyl)imidazole-4-carboxamide | cytosol | 2.1.2.3 | - | -
IMP cyclohydrolase | H2O + IMP C10H11N4O8P <-> 5-Formamido-1-(5-phospho-D-ribosyl)imidazole-4-carboxamide | cytosol | 2.1.2.3, 3.5.4.10 | - | -
Phosphoribosylglycinamide formyltransferase | 10-Formyltetrahydrofolate + N1-(5-Phospho-D-ribosyl)glycinamide <-> N2-Formyl-N1-(5-phospho-D-ribosyl)glycinamide + H+ + 5,6,7,8-Tetrahydrofolate | cytosol | 2.1.2.2 | - | -
Phosphoribosylaminoimidazole carboxylase (mutase rxn) | 5-amino-1-(5-phospho-D-ribosyl)imidazole-4-carboxylate <-> 5-phosphoribosyl-5-carboxyaminoimidazole | cytosol | 5.4.99.18 | - | -
Aspartate carbamoyltransferase | asp-L + Carbamoyl phosphate -> H+ + Phosphate + N-Carbamoyl-L-aspartate | cytosol | 2.1.3.2 | - | -
Dihydoorotic acid dehydrogenase (quinone8) | (S)-Dihydroorotate + Ubiquinone-8 -> Orotate C5H3N2O4 + Ubiquinol-8 | cytosol | - | - | -
Orotate phosphoribosyltransferase | Orotidine 5'-phosphate + Diphosphate <-> Orotate C5H3N2O4 + 5-Phospho-alpha-D-ribose 1-diphosphate | cytosol | 2.4.2.10 | - | -
Glutamine phosphoribosyldiphosphate amidotransferase | gln-L + H2O + 5-Phospho-alpha-D-ribose 1-diphosphate -> glu-L + Diphosphate + 5-Phospho-beta-D-ribosylamine | cytosol | 2.4.2.14 | - | -
Phosphoribosylglycinamide synthase | ATP C10H12N5O13P3 + Glycine + 5-Phospho-beta-D-ribosylamine <-> ADP C10H12N5O10P2 + H+ + N1-(5-Phospho-D-ribosyl)glycinamide + Phosphate | cytosol | 6.3.4.13 | - | -
GAR transformylase-T | ATP C10H12N5O13P3 + Formate + N1-(5-Phospho-D-ribosyl)glycinamide -> N2-Formyl-N1-(5-phospho-D-ribosyl)glycinamide + ADP C10H12N5O10P2 + H+ + Phosphate | cytosol | 2.1.2, 2.1.2.- | - | -
Dihydroorotic acid (menaquinone-8) | (S)-Dihydroorotate + Menaquinone 8 -> Menaquinol 8 + Orotate C5H3N2O4 | cytosol | - | - | -
IMP dehydrogenase | H2O + IMP C10H11N4O8P + Nicotinamide adenine dinucleotide -> H+ + Xanthosine 5'-phosphate + Nicotinamide adenine dinucleotide - reduced | cytosol | 1.1.1.205 | - | -
GMP synthase | ATP C10H12N5O13P3 + gln-L + H2O + Xanthosine 5'-phosphate -> 2 H+ + GMP C10H12N5O8P + glu-L + Diphosphate + AMP C10H12N5O7P | cytosol | 6.3.5.2 | - | -
Orotidine-5'-phosphate decarboxylase | H+ + Orotidine 5'-phosphate -> CO2 + UMP C9H11N2O9P | cytosol | 4.1.1.23 | - | -
Phosphoribosylaminoimidazole synthase | ATP C10H12N5O13P3 + 2-(Formamido)-N1-(5-phospho-D-ribosyl)acetamidine -> ADP C10H12N5O10P2 + 2 H+ + Phosphate + 5-amino-1-(5-phospho-D-ribosyl)imidazole | cytosol | 6.3.3.1 | - | -
Phosphoribosylaminoimidazole carboxylase | 5-amino-1-(5-phospho-D-ribosyl)imidazole + ATP C10H12N5O13P3 + Bicarbonate -> ADP C10H12N5O10P2 + H+ + Phosphate + 5-phosphoribosyl-5-carboxyaminoimidazole | cytosol | 6.3.4.18 | - | -